Two-component system - Campylobacter coli FB1
KEGG pathway ccof02020
Organism: Campylobacter coli FB1 (Prokaryotes > Bacteria > Campylobacterota > Campylobacter)
Genes are placed on KEGG's reference pathway by orthology. The organism may not use every step.
Class: Environmental Information Processing > Signal transduction

[Interactions and regulation (reference wiring, genes placed by orthology)]
The complex of cheA + mcp4_1 group (mcp4_1, tsr, mcp4_2, pctB, pctC, mcpB, pctA) + cheW activates VC76_05495 [cheY], cheB and cheV by phosphorylation.
cheB inhibits mcp4_1 group by demethylation.
cheR activates mcp4_1 group by methylation.

[Genes]
pstS (VC76_03095): Phosphate-binding protein PstS precursor [K02040]
degP (VC76_06105): Periplasmic serine endoprotease DegP precursor [K04771; EC 3.4.21.107]
flaB2 (VC76_03535): Flagellar filament 31.3 kDa core protein [K02406]
flaA_2 (VC76_06705): Flagellin [K02406]
flaA_3 (VC76_06710): Flagellin [K02406]
fliA (VC76_00305): RNA polymerase sigma factor FliA [K02405]
pomA (VC76_01785): Chemotaxis protein PomA [K02556]
VC76_01715: Tripartite tricarboxylate transporter TctA family protein [K07793]
VC76_01720: Tripartite tricarboxylate transporter TctB family protein [K07794]
VC76_01725: Tripartite tricarboxylate transporter family receptor [K07795]
dnaA (VC76_00005): Chromosomal replication initiator protein DnaA [K02313]
mprA_2 (VC76_07370): Response regulator MprA [K18344]
dcuB (VC76_03340): Anaerobic C4-dicarboxylate transporter DcuB [K07792]
VC76_05425: hypothetical protein [K03563]
glnD (VC76_06855): Bifunctional uridylyltransferase/uridylyl-removing enzyme [K00990; EC 2.7.7.59]
glnA (VC76_03430): Glutamine synthetase [K01915; EC 6.3.1.2]
dctA (VC76_05860): Aerobic C4-dicarboxylate transport protein [K11103]
rpoN (VC76_03335): RNA polymerase sigma-54 factor [K03092]
hydC (VC76_03000): Quinone-reactive Ni/Fe-hydrogenase B-type cytochrome subunit [K03620]
cheR (VC76_04650): Chemotaxis protein methyltransferase [K00575; EC 2.1.1.80]
mcp4_1 (VC76_01075): Methyl-accepting chemotaxis protein 4 [K03406]
tsr (VC76_01345): Methyl-accepting chemotaxis protein I [K03406]
mcp4_2 (VC76_02240): Methyl-accepting chemotaxis protein 4 [K03406]
pctB (VC76_04265): Methyl-accepting chemotaxis protein PctB [K03406]
pctC (VC76_07445): Methyl-accepting chemotaxis protein PctC [K03406]
mcpB (VC76_07730): Methyl-accepting chemotaxis protein McpB [K03406]
pctA (VC76_08010): Methyl-accepting chemotaxis protein PctA [K03406]
cheW (VC76_01470): Chemotaxis protein CheW [K03408]
cheA (VC76_01475): Chemotaxis protein CheA [K03407; EC 2.7.13.3]
VC76_05495: hypothetical protein [K03413]
cheB (VC76_04655): Chemotaxis response regulator protein-glutamate methylesterase [K03412; EC 3.1.1.61, 3.5.1.44]
cheV (VC76_01480): Chemotaxis protein CheV [K03415]
petA (VC76_05830): Ubiquinol-cytochrome c reductase iron-sulfur subunit [K00411; EC 7.1.1.8]
petB (VC76_05825): Cytochrome b [K00412]
VC76_05820: Cytochrome c [K00413]
cyf (VC76_05680): Cytochrome c-553 precursor [K08738]
VC76_06065: Cytochrome c-553 precursor [K08738]
VC76_07365: hypothetical protein [K00404; EC 7.1.1.9]
VC76_07360: Cytochrome [K00405]
